beta-Alanine metabolism - Synechococcus elongatus UTEX 2973
KEGG pathway syu00410
Organism: Synechococcus elongatus UTEX 2973 (Prokaryotes > Bacteria > Cyanobacteriota > Synechococcus)
Derived from the reference map by orthology, which does not show that the pathway is active here.
Class: Metabolism > Metabolism of other amino acids

Reactions
  beta-Alanine => Pantothenate. ATP + (R)-Pantoate + beta-Alanine <=> AMP + Diphosphate + Pantothenate (R02473, EC 6.3.2.1). Catalysed by pantoate ligase / CMP/dCMP kinase: M744_10895.
  3-Aminopropanal => beta-Alanine. 3-Aminopropanal + NAD+ + H2O <=> beta-Alanine + NADH + H+ (R00904, EC 1.2.1.3). Catalysed by aldehyde dehydrogenase (NAD+): M744_00515.
  4-Aminobutyraldehyde => 4-Aminobutanoate. 4-Aminobutyraldehyde + NAD+ + H2O <=> 4-Aminobutanoate + NADH + H+ (R02549, EC 1.2.1.3). Catalysed by aldehyde dehydrogenase (NAD+): M744_00515.
